mbry_add_from_modelseed_4.xml_gapfill_model (xinlia/BuildGEM): Carbon fixation in photosynthetic organisms
Organism: an organism or community that the file does not name
4 reactions.
The model file names no subsystems; reactions are grouped by the subsystem or pathway that their identifiers have in BiGG, VMH, KEGG or MetaCyc, so a group may be only a fragment of its pathway.

reaction | equation | compartment | EC | gene rule | PMID
Sedoheptulose 1,7-bisphosphate D-glyceraldehyde-3-phosphate-lyase | Sedoheptulose 1,7-bisphosphate → Glycerone-phosphate + D-Erythrose4-phosphate | cytosol | 4.1.2.-, 4.1.2.13 | - | -
ATP:D-ribulose-5-phosphate 1-phosphotransferase | ATP + D-Ribulose5-phosphate → D-Ribulose 1,5-bisphosphate + ADP + H+ | cytosol | 2.7.1.19 | - | -
D-Fructose 6-phosphate:D-glyceraldehyde-3-phosphate glycolaldehyde transferase | D-fructose-6-phosphate + Glyceraldehyde3-phosphate → D-Xylulose5-phosphate + D-Erythrose4-phosphate | cytosol | 2.2.1.1 | - | -
D-fructose-6-phosphate D-erythrose-4-phosphate-lyase (adding phosphate; acetyl-phosphate-forming) | Phosphate + D-fructose-6-phosphate → H2O + Acetylphosphate + D-Erythrose4-phosphate | cytosol | 4.1.2.22 | - | -